One subsystem of 15070 (SBRG/Pseudomonas_putida_GEMs), a genome-scale metabolic model of an organism or community that the file does not name: 5 reactions and 4 genes.
The model file names no subsystems; reactions are grouped by the subsystem or pathway that their identifiers have in BiGG, VMH, KEGG or MetaCyc, so a group may be only a fragment of its pathway.

reaction | equation | compartment | EC | gene rule | PMID
acetoacetyl CoA synthetase | Acetoacetate + ATP + CoA → Acetoacetyl-CoA + AMP + Diphosphate | cytosol | 6.2.1.16 | PP_3071 | -
acetyl CoA synthase propionate | ATP + CoA + Propionate (n-C3:0) → AMP + Propanoyl-CoA + Diphosphate | cytosol | 6.2.1.1 | PP_2351 | -
S Methylmalonate semialdehydeNAD oxidoreductase CoA propanoylating | CoA + (S)-Methylmalonate semialdehyde + NAD+ → CO2 + NADH + Propanoyl-CoA | cytosol | 1.2.1.27 | PP_4667 | -
2 HydroxybutyrateNAD oxidoreductase | 2 Hydroxybutyrate + NAD+ ⇌ 2-Oxobutanoate + H+ + NADH | cytosol | 1.1.1.27 | - | -
3-hydroxypropionate dehydrogenase | 3-Hydroxypropanoate + NAD+ → H+ + Malonate semialdehyde + NADH | cytosol | 1.1.1.59 | 31800_02461 | -

Subsystem: Propanoate metabolism